Corynebacterium_SEED_model (zhangxinyuya/iCZ870): Fructose and mannose metabolism
Organism: an organism or community that the file does not name
8 reactions and 11 genes.
The model file names no subsystems; reactions are grouped by the subsystem or pathway that their identifiers have in BiGG, VMH, KEGG or MetaCyc, so a group may be only a fragment of its pathway.

reaction | equation | compartment | EC | gene rule | PMID
rxn02262_c0: ATP:6-deoxy-L-galactose 1-phosphotransferase | ATP + L-Fucose <-> ADP + H+ + L-Fucose 1-phosphate | cytosol_0 | 2.7.1.52 | fig|6666666.1394842.peg.1874 or fig|6666666.1394842.peg.1871 | -
rxn00629_c0: D-Mannitol:NAD+ 2-oxidoreductase | NAD + D-Mannitol <-> NADH + H+ + D-Fructose | cytosol_0 | 1.1.1.11, 1.1.1.124, 1.1.1.138 | fig|6666666.1394842.peg.142 | -
rxn00627_c0: ATP:D-fructose 1-phosphotransferase | ATP + D-Fructose <-> ADP + H+ + D-fructose-1-phosphate | cytosol_0 | 2.7.1.3 | fig|6666666.1394842.peg.1135 | -
rxn01492_c0: ATP:D-fructose-1-phosphate 6-phosphotransferase | ATP + D-fructose-1-phosphate <-> ADP + H+ + D-fructose-1,6-bisphosphate | cytosol_0 | 2.7.1.56 | (unknown gene and (fig|6666666.1394842.peg.1874 or fig|6666666.1394842.peg.1871)) or fig|6666666.1394842.peg.2263 | -
rxn01870_c0: D-Fructose 1-phosphate D-glyceraldehyde-3-phosphate-lyase | D-fructose-1-phosphate <-> Glycerone-phosphate + D-Glyceraldehyde | cytosol_0 | 4.1.2.13 | fig|6666666.1394842.peg.2912 | -
rxn00780_c0: ATP:D-glyceraldehyde 3-phosphotransferase | ATP + D-Glyceraldehyde <-> ADP + H+ + Glyceraldehyde3-phosphate | cytosol_0 | 2.7.1.28 | fig|6666666.1394842.peg.2107 or fig|6666666.1394842.peg.1830 | -
rxn01329_c0: D-Mannose 6-phosphate 1,6-phosphomutase | D-mannose-6-phosphate <-> D-Mannose1-phosphate | cytosol_0 | 5.4.2.8 | fig|6666666.1394842.peg.765 or fig|6666666.1394842.peg.818 | -
rxn00641_c0: GTP:alpha-D-mannose-1-phosphate guanylyltransferase | GTP + D-Mannose1-phosphate <-> PPi + GDP-mannose | cytosol_0 | 2.7.7.13 | fig|6666666.1394842.peg.814 or fig|6666666.1394842.peg.814 | -